One subsystem of Path2Models BMID000000141054, a genome-scale metabolic model of Sulfolobus islandicus (strain M.16.27): 6 reactions and 7 genes.
The model assigns no subsystems; reactions are grouped by the KEGG pathway of their KEGG reaction, so a group may be only a fragment of its pathway. Arrows are two-way because the pipeline did not curate directions.

reaction | equation | compartment | EC | gene rule | PMID
alpha-D-Glucose 1-phosphate 1,6-phosphomutase | alpha-D-glucose 6-phosphate(2-) <=> alpha-D-glucose 1-phosphate(2-) | intracellular | 5.4.2.10, 5.4.2.2, 5.4.2.5, 5.4.2.6, 5.4.2.8 | glmM or MetaCyc_GH3D_2087_MONOMER | -
UTP:alpha-D-glucose-1-phosphate uridylyltransferase | H(+) + diphosphate(3-) + UDP-D-glucose(2-) <=> H(+) + UTP (3-) + alpha-D-glucose 1-phosphate(2-) | intracellular | 2.7.7.9 | M1627_RS03205 | -
sucrose glucohydrolase | sucrose + H2O <=> beta-D-fructofuranose + D-glucopyranose | intracellular | 3.2.1.10, 3.2.1.20, 3.2.1.26, 3.2.1.48 | malA | -
UDP-glucose 4-epimerase | UDP-D-glucose(2-) <=> UDP-alpha-D-galactose | intracellular | 5.1.3.2 | M1627_RS10320 | -
D-Galactonate hydro-lyase | D-galactonate <=> 2-dehydro-3-deoxy-D-galactonate + H2O | intracellular | 4.2.1.6 | M1627_RS13595 | -
N-acetyl-D-galactosamine 6-phosphate amidohydrolase | H2O + N-acetyl-D-galactosamine 6-phosphate <=> acetate + D-galactosamine 6-phosphate | intracellular | 3.5.1.25 | MetaCyc_GH3D_2801_MONOMER | -

Genes: glmM, MetaCyc_GH3D_2087_MONOMER, M1627_RS03205, malA, M1627_RS10320, M1627_RS13595, MetaCyc_GH3D_2801_MONOMER

Subsystem: Galactose metabolism